violaxanthin, antheraxanthin and zeaxanthin interconversion in an organism or community that the file does not name
Subsystem of GCA_900200035.1 (dienerlab/2026_strain_course), a genome-scale metabolic model of an organism or community that the file does not name. It holds 4 reactions and 1 gene.

1. zeaxanthin,NADH:oxygen oxidoreductase, EC 1.14.15.21
   H+ + O2 + NADH + Zeaxanthin -> H2O + NAD + Antheraxanthin  (cytosol)
   Genes: FZTC01000017_1_76

2. zeaxanthin,NADH:oxygen oxidoreductase, EC 1.14.15.21
   H+ + O2 + NADH + Antheraxanthin -> H2O + NAD + Violaxanthin  (cytosol)
   Genes: FZTC01000017_1_76

3. zeaxanthin,NAD(P)H:oxygen oxidoreductase, EC 1.14.15.21
   H+ + O2 + NADPH + Antheraxanthin -> H2O + NADP + Violaxanthin  (cytosol)
   Genes: FZTC01000017_1_76

4. zeaxanthin,NADPH:oxygen oxidoreductase, EC 1.14.15.21
   H+ + O2 + NADPH + Zeaxanthin -> H2O + NADP + Antheraxanthin  (cytosol)
   Genes: FZTC01000017_1_76